Roseibacterium-elongatum (paromita98/RECONSTRUCTION-OF-GENOME-SCALE-METABOLIC-MODEL): mono-trans, poly-cis decaprenyl phosphate biosynthesis
Organism: Roseicyclus elongatus
5 reactions and 1 gene.

1. Isopentenyl-diphosphate delta3-delta2-isomerase (rxn00830_c0), EC 5.3.3.2
   Isopentenyldiphosphate <=> DMAPP  (cytosol)
   Genes: NZ_CP004372_1_1078274_1077777
   KEGG R01123; MetaNetX MNXR100796

2. Dimethylallyl-diphosphate:isopentenyl-diphosphate (rxn01213_c0), EC 2.5.1.1
   Isopentenyldiphosphate + DMAPP <=> PPi + H+ + Geranyldiphosphate  (cytosol)
   KEGG R01658; MetaNetX MNXR97512

3. Z-farnesyl diphosphate synthase (rxn14126_c0), EC 2.5.1.68
   H+ + Isopentenyldiphosphate + Geranyldiphosphate => PPi + (2Z,6E)-Farnesyl diphosphate  (cytosol)
   KEGG R08528; MetaNetX MNXR112069

4. (2Z,6E)-farnesyl-diphosphate:isopentenyl-diphosphate farnesylcistransferase (adding 7 isopentenyl units) (rxn16106_c0), EC 2.5.1.86
   7 Isopentenyldiphosphate + (2Z,6E)-Farnesyl diphosphate => 7 PPi + 9 H+ + (2Z,6Z,10Z,14Z,18Z,22Z,26Z,30Z,34E)-Decaprenyl diphosphate  (cytosol)

5. Isopentenyl phosphate isomerase (rxn13773_c0), EC 5.3.3.2
   Isopentenyl phosphate <=> DMAP  (cytosol)
   Genes: NZ_CP004372_1_1078274_1077777